One subsystem of AGORA2 Campylobacter jejuni subsp jejuni 1997 11, a genome-scale metabolic model of Campylobacter jejuni subsp jejuni 1997 11, version 2.01: 13 reactions and 17 genes.

reaction | equation | compartment | EC | gene rule | PMID
2-Aminomuconate Reductase | 2-aminomuconate(2-) + H2O + H+ + NADPH => 2-oxoadipate(2-) + NADP+ + Ammonium | cytosol | 1.5.1.- | WP_002856406.1 | -
anthranilate synthase | chorismate + L-glutamine => anthranilate + L-glutamate + H+ + Pyruvate | cytosol | 4.1.3.27 | 889225.3.737_2_5.peg or 889225.3.738_1.peg | -
anthranilate phosphoribosyltransferase | anthranilate + 5-Phospho-alpha-D-ribose 1-diphosphate => Diphosphate + N-(5-Phospho-D-ribosyl)anthranilate | cytosol | 2.4.2.18 | 889225.3.737_2_5.peg | -
phosphoribosylanthranilate isomerase | N-(5-Phospho-D-ribosyl)anthranilate <=> 1-(2-Carboxyphenylamino)-1-deoxy-D-ribulose 5-phosphate | cytosol | 5.3.1.24 | 889225.3.736_6.peg | -
indole-3-glycerol-phosphate synthase | 1-(2-Carboxyphenylamino)-1-deoxy-D-ribulose 5-phosphate + H+ => C-(3-Indolyl)-glycerol 3-phosphate + CO2 + H2O | cytosol | 4.1.1.48 | 889225.3.517_9.peg | -
tryptophan synthase (indoleglycerol phosphate) | C-(3-Indolyl)-glycerol 3-phosphate + L-serine => Glyceraldehyde 3-phosphate + H2O + L-tryptophan | cytosol | 4.2.1.20 | 889225.3.734_10.peg or 889225.3.735_11.peg | -
(1S,2R)-1-C-(indol-3-yl)glycerol 3-phosphate | C-(3-Indolyl)-glycerol 3-phosphate <=> Glyceraldehyde 3-phosphate + Indole | cytosol | 4.2.1.20 | (CJE23_RS04475 and CJE23_RS04480) or CJE23_RS04805 | -
tryptophan synthase (indole) | Indole + L-serine => H2O + L-tryptophan | cytosol | 4.2.1.122, 4.2.1.20 | (CJE23_RS04475 and CJE23_RS04480) or CJE23_RS04805 | -
anthranilate synthase 2 | chorismate + Ammonium => anthranilate + H2O + H+ + Pyruvate | cytosol | 4.1.3.27 | CJE23_RS04460 and CJE23_RS04465 | -
5-(2-Formylethyl)-4,6-dihydroxypicolinate: NADP+ Oxidoreductase | 5-(beta-Formylethyl)-4,6-dihydroxypicolinate + H2O + NADP+ <=> 5-(beta-Carboxyethyl)-4,6-dihydroxypicolinate + 2 H+ + NADPH | cytosol | - | CJE23_RS03595 or WP_002856173.1 | -
5-(2-Formylethyl)-4,6-dihydroxypicolinate: NAD+ Oxidoreductase | 5-(beta-Formylethyl)-4,6-dihydroxypicolinate + H2O + NAD+ <=> 5-(beta-Carboxyethyl)-4,6-dihydroxypicolinate + 2 H+ + NADH | cytosol | - | WP_002856173.1 or CJE23_RS03595 | -
Catalase | 2 3-hydroxyanthranilate + 4 O2 => Cinnavalininate + 2 Hydrogen peroxide + 4 H+ + 2 superoxide | cytosol | 1.11.1.6 | CJE23_RS06980 or WP_002856117.1 | -
Picolinic Acid Decarboxylase | cis,cis-2-amino-3-(3-oxoprop-1-enyl)but-2-enedioate + H+ => 2-aminomuconate 6-semialdehyde(1-) + CO2 | cytosol | 4.1.1.45 | WP_002856033.1 | -

Genes: WP_002856406.1, 889225.3.737_2_5.peg, 889225.3.738_1.peg, CJE23_RS04460, CJE23_RS04465, CJE23_RS03595, WP_002856173.1, CJE23_RS06980, WP_002856117.1, 889225.3.517_9.peg, WP_002856033.1, 889225.3.736_6.peg, 889225.3.734_10.peg, 889225.3.735_11.peg, CJE23_RS04475, CJE23_RS04480, CJE23_RS04805

Subsystem: Tryptophan metabolism